# Biosynthesis of secondary metabolites - Corynebacterium diphtheriae HC04 (part 1 of 2)
KEGG pathway cda01110
Organism: Corynebacterium diphtheriae HC04 (Prokaryotes > Bacteria > Actinomycetota > Corynebacterium)
Genes are placed on KEGG's reference pathway by orthology. The organism may not use every step.
Class: Pathway map

## Valine/isoleucine biosynthesis, pyruvate => valine / 2-oxobutanoate => isoleucine (module M00019, complete in this genome)
(1) Pyruvate <=> (S)-2-Acetolactate. (S)-2-Acetolactate + CO2 <=> 2 Pyruvate (R00226, EC 2.2.1.6). Catalysed by acetolactate synthase I/II/III large subunit: ilvB (CDHC04_1015); acetolactate synthase I/III small subunit: ilvN (CDHC04_1016).
(2) (S)-2-Acetolactate <=> 3-Hydroxy-3-methyl-2-oxobutanoic acid (R05071, EC 1.1.1.86). Catalysed by ketol-acid reductoisomerase: ilvC (CDHC04_1017).
(3) 3-Hydroxy-3-methyl-2-oxobutanoic acid <=> (R)-2,3-Dihydroxy-3-methylbutanoate. (R)-2,3-Dihydroxy-3-methylbutanoate + NADP+ <=> 3-Hydroxy-3-methyl-2-oxobutanoic acid + NADPH + H+ (R04440, EC 1.1.1.86). Catalysed by ketol-acid reductoisomerase: ilvC.
Alternative to steps 2-3: (S)-2-Acetolactate => (R)-2,3-Dihydroxy-3-methylbutanoate. (R)-2,3-Dihydroxy-3-methylbutanoate + NADP+ <=> (S)-2-Acetolactate + NADPH + H+ (R04439, EC 1.1.1.86). Catalysed by ketol-acid reductoisomerase: ilvC.
(4) (R)-2,3-Dihydroxy-3-methylbutanoate <=> 3-Methyl-2-oxobutanoic acid. (R)-2,3-Dihydroxy-3-methylbutanoate <=> 3-Methyl-2-oxobutanoic acid + H2O (R04441, EC 4.2.1.9). Catalysed by dihydroxy-acid dehydratase: ilvD (CDHC04_1013).
(5) 3-Methyl-2-oxobutanoic acid <=> L-Valine. L-Valine + 2-Oxoglutarate <=> 3-Methyl-2-oxobutanoic acid + L-Glutamate (R01214, EC 2.6.1.42). Catalysed by branched-chain amino acid aminotransferase: ilvE (CDHC04_1548).
(6) New starting compound: 2-Oxobutanoate <=> (S)-2-Aceto-2-hydroxybutanoate. Pyruvate + 2-Oxobutanoate <=> (S)-2-Aceto-2-hydroxybutanoate + CO2 (R08648, EC 2.2.1.6). Catalysed by acetolactate synthase I/II/III large subunit: ilvB; acetolactate synthase I/III small subunit: ilvN.
(7) (S)-2-Aceto-2-hydroxybutanoate <=> (R)-3-Hydroxy-3-methyl-2-oxopentanoate (R05069, EC 1.1.1.86). Catalysed by ketol-acid reductoisomerase: ilvC.
(8) (R)-3-Hydroxy-3-methyl-2-oxopentanoate <=> (R)-2,3-Dihydroxy-3-methylpentanoate. (R)-2,3-Dihydroxy-3-methylpentanoate + NADP+ <=> (R)-3-Hydroxy-3-methyl-2-oxopentanoate + NADPH + H+ (R05068, EC 1.1.1.86). Catalysed by ketol-acid reductoisomerase: ilvC.
(9) (R)-2,3-Dihydroxy-3-methylpentanoate <=> (S)-3-Methyl-2-oxopentanoic acid. (R)-2,3-Dihydroxy-3-methylpentanoate <=> (S)-3-Methyl-2-oxopentanoic acid + H2O (R05070, EC 4.2.1.9). Catalysed by dihydroxy-acid dehydratase: ilvD.
(10) (S)-3-Methyl-2-oxopentanoic acid <=> L-Isoleucine. L-Isoleucine + 2-Oxoglutarate <=> (S)-3-Methyl-2-oxopentanoic acid + L-Glutamate (R02199, EC 2.6.1.42). Catalysed by branched-chain amino acid aminotransferase: ilvE.

## Histidine biosynthesis, PRPP => histidine (module M00026, complete in this genome)
(1) 5-Phospho-alpha-D-ribose 1-diphosphate <=> 1-(5-Phospho-D-ribosyl)-ATP. 1-(5-Phospho-D-ribosyl)-ATP + Diphosphate <=> ATP + 5-Phospho-alpha-D-ribose 1-diphosphate (R01071, EC 2.4.2.17). Catalysed by ATP phosphoribosyltransferase: hisG (CDHC04_1169).
(2) 1-(5-Phospho-D-ribosyl)-ATP <=> Phosphoribosyl-AMP. 1-(5-Phospho-D-ribosyl)-ATP + H2O <=> Phosphoribosyl-AMP + Diphosphate (R04035, EC 3.6.1.31). Catalysed by phosphoribosyl-ATP pyrophosphohydrolase: hisE (CDHC04_1170).
(3) Phosphoribosyl-AMP <=> 5-(5-Phospho-D-ribosylaminoformimino)-1-(5-phosphoribosyl)-imidazole-4-carboxamide. Phosphoribosyl-AMP + H2O <=> 5-(5-Phospho-D-ribosylaminoformimino)-1-(5-phosphoribosyl)-imidazole-4-carboxamide (R04037, EC 3.5.4.19). Catalysed by phosphoribosyl-AMP cyclohydrolase: hisI (CDHC04_1470).
(4) 5-(5-Phospho-D-ribosylaminoformimino)-1-(5-phosphoribosyl)-imidazole-4-carboxamide <=> N-(5'-Phospho-D-1'-ribulosylformimino)-5-amino-1-(5''-phospho-D-ribosyl)-4-imidazolecarboxamide (R04640, EC 5.3.1.16). Catalysed by phosphoribosyl isomerase A: hisA (CDHC04_1473).
(5) N-(5'-Phospho-D-1'-ribulosylformimino)-5-amino-1-(5''-phospho-D-ribosyl)-4-imidazolecarboxamide <=> D-erythro-1-(Imidazol-4-yl)glycerol 3-phosphate. N-(5'-Phospho-D-1'-ribulosylformimino)-5-amino-1-(5''-phospho-D-ribosyl)-4-imidazolecarboxamide + L-Glutamine <=> D-erythro-1-(Imidazol-4-yl)glycerol 3-phosphate + 1-(5'-Phosphoribosyl)-5-amino-4-imidazolecarboxamide + L-Glutamate (R04558, EC 4.3.2.10). Catalysed by imidazole glycerol-phosphate synthase subunit HisF: hisF (CDHC04_1471); imidazole glycerol-phosphate synthase subunit HisH: hisH (CDHC04_1474).
(6) D-erythro-1-(Imidazol-4-yl)glycerol 3-phosphate <=> 3-(Imidazol-4-yl)-2-oxopropyl phosphate. D-erythro-1-(Imidazol-4-yl)glycerol 3-phosphate <=> 3-(Imidazol-4-yl)-2-oxopropyl phosphate + H2O (R03457, EC 4.2.1.19). Catalysed by imidazoleglycerol-phosphate dehydratase: hisB (CDHC04_1477).
(7) 3-(Imidazol-4-yl)-2-oxopropyl phosphate <=> L-Histidinol phosphate. L-Histidinol phosphate + 2-Oxoglutarate <=> 3-(Imidazol-4-yl)-2-oxopropyl phosphate + L-Glutamate (R03243, EC 2.6.1.9). Catalysed by histidinol-phosphate aminotransferase: CDHC04_0136, hisC (CDHC04_1478), CDHC04_1580.
(8) L-Histidinol phosphate <=> L-Histidinol. L-Histidinol phosphate + H2O <=> L-Histidinol + Orthophosphate (R03013, EC 3.1.3.15). Catalysed by histidinol-phosphatase: hisN (CDHC04_0671).
(9) L-Histidinol <=> L-Histidinal. L-Histidinol + NAD+ <=> L-Histidinal + NADH + H+ (R03012, EC 1.1.1.23). Catalysed by histidinol dehydrogenase: hisD (CDHC04_1479).
(10) L-Histidinal <=> L-Histidine. L-Histidinal + H2O + NAD+ <=> L-Histidine + NADH + H+ (R01163, EC 1.1.1.23). Catalysed by histidinol dehydrogenase: hisD.

## C5 isoprenoid biosynthesis, non-mevalonate pathway (module M00096, complete in this genome)
(1) D-Glyceraldehyde 3-phosphate + Pyruvate <=> 1-Deoxy-D-xylulose 5-phosphate. Pyruvate + D-Glyceraldehyde 3-phosphate <=> 1-Deoxy-D-xylulose 5-phosphate + CO2 (R05636, EC 2.2.1.7). Catalysed by 1-deoxy-D-xylulose-5-phosphate synthase: dxs (CDHC04_1319).
(2) 1-Deoxy-D-xylulose 5-phosphate <=> 2-C-Methyl-D-erythritol 4-phosphate. 2-C-Methyl-D-erythritol 4-phosphate + NADP+ <=> 1-Deoxy-D-xylulose 5-phosphate + NADPH + H+ (R05688, EC 1.1.1.267). Catalysed by 1-deoxy-D-xylulose-5-phosphate reductoisomerase: ispC (CDHC04_1421).
(3) 2-C-Methyl-D-erythritol 4-phosphate <=> 4-(Cytidine 5'-diphospho)-2-C-methyl-D-erythritol. 2-C-Methyl-D-erythritol 4-phosphate + CTP <=> 4-(Cytidine 5'-diphospho)-2-C-methyl-D-erythritol + Diphosphate (R05633, EC 2.7.7.60). Catalysed by 2-C-methyl-D-erythritol 4-phosphate cytidylyltransferase: ispD (CDHC04_1842).
(4) 4-(Cytidine 5'-diphospho)-2-C-methyl-D-erythritol <=> 2-Phospho-4-(cytidine 5'-diphospho)-2-C-methyl-D-erythritol. 4-(Cytidine 5'-diphospho)-2-C-methyl-D-erythritol + ATP <=> 2-Phospho-4-(cytidine 5'-diphospho)-2-C-methyl-D-erythritol + ADP (R05634, EC 2.7.1.148). Catalysed by 4-diphosphocytidyl-2-C-methyl-D-erythritol kinase: ispE (CDHC04_0796).
(5) 2-Phospho-4-(cytidine 5'-diphospho)-2-C-methyl-D-erythritol <=> 2-C-Methyl-D-erythritol 2,4-cyclodiphosphate. 2-Phospho-4-(cytidine 5'-diphospho)-2-C-methyl-D-erythritol <=> 2-C-Methyl-D-erythritol 2,4-cyclodiphosphate + CMP (R05637, EC 4.6.1.12). Catalysed by 2-C-methyl-D-erythritol 2,4-cyclodiphosphate synthase: ispF (CDHC04_1841).
(6) 2-C-Methyl-D-erythritol 2,4-cyclodiphosphate <=> 1-Hydroxy-2-methyl-2-butenyl 4-diphosphate. 2-C-Methyl-D-erythritol 2,4-cyclodiphosphate + 2 Reduced ferredoxin <=> 1-Hydroxy-2-methyl-2-butenyl 4-diphosphate + H2O + 2 Oxidized ferredoxin (R08689, EC 1.17.7.1). Catalysed by (E)-4-hydroxy-3-methylbut-2-enyl-diphosphate synthase: ispG (CDHC04_1419). Alternatively: 1-Hydroxy-2-methyl-2-butenyl 4-diphosphate + H2O + Oxidized flavodoxin <=> 2-C-Methyl-D-erythritol 2,4-cyclodiphosphate + Reduced flavodoxin (R10859, EC 1.17.7.3). Catalysed by (E)-4-hydroxy-3-methylbut-2-enyl-diphosphate synthase: ispG.
(7) 1-Hydroxy-2-methyl-2-butenyl 4-diphosphate <=> Isopentenyl diphosphate. 1-Hydroxy-2-methyl-2-butenyl 4-diphosphate + 2 Reduced ferredoxin + 2 H+ <=> Isopentenyl diphosphate + 2 Oxidized ferredoxin + H2O (R05884, EC 1.17.7.4). Catalysed by 4-hydroxy-3-methylbut-2-en-1-yl diphosphate reductase: ispH (CDHC04_0857).
(8) Isopentenyl diphosphate <=> Dimethylallyl diphosphate (R01123, EC 5.3.3.2). Catalysed by isopentenyl-diphosphate Delta-isomerase: idi (CDHC04_1627).

## Shikimate pathway, phosphoenolpyruvate + erythrose-4P => chorismate (module M00022, complete in this genome)
(1) Phosphoenolpyruvate + D-Erythrose 4-phosphate <=> 2-Dehydro-3-deoxy-D-arabino-heptonate 7-phosphate. Phosphoenolpyruvate + D-Erythrose 4-phosphate + H2O <=> 2-Dehydro-3-deoxy-D-arabino-heptonate 7-phosphate + Orthophosphate (R01826, EC 2.5.1.54). Catalysed by 3-deoxy-7-phosphoheptulonate synthase: aroG (CDHC04_1528).
(2) 2-Dehydro-3-deoxy-D-arabino-heptonate 7-phosphate <=> 3-Dehydroquinate. 2-Dehydro-3-deoxy-D-arabino-heptonate 7-phosphate <=> 3-Dehydroquinate + Orthophosphate (R03083, EC 4.2.3.4). Catalysed by 3-dehydroquinate synthase: aroB (CDHC04_1252).
(3) 3-Dehydroquinate <=> 3-Dehydroshikimate. 3-Dehydroquinate <=> 3-Dehydroshikimate + H2O (R03084, EC 4.2.1.10). Catalysed by 3-dehydroquinate dehydratase II: aroD (CDHC04_1251).
(4) 3-Dehydroshikimate <=> Shikimate. Shikimate + NADP+ <=> 3-Dehydroshikimate + NADPH + H+ (R02413, EC 1.1.1.25). Catalysed by shikimate dehydrogenase: CDHC04_0921.
(5) Shikimate <=> Shikimate 3-phosphate. ATP + Shikimate <=> ADP + Shikimate 3-phosphate (R02412, EC 2.7.1.71). Catalysed by shikimate kinase: aroK (CDHC04_1253).
(6) Shikimate 3-phosphate <=> 5-O-(1-Carboxyvinyl)-3-phosphoshikimate. Phosphoenolpyruvate + Shikimate 3-phosphate <=> Orthophosphate + 5-O-(1-Carboxyvinyl)-3-phosphoshikimate (R03460, EC 2.5.1.19). Catalysed by 3-phosphoshikimate 1-carboxyvinyltransferase: aroA (CDHC04_0610).
(7) 5-O-(1-Carboxyvinyl)-3-phosphoshikimate <=> Chorismate. 5-O-(1-Carboxyvinyl)-3-phosphoshikimate <=> Chorismate + Orthophosphate (R01714, EC 4.2.3.5). Catalysed by chorismate synthase: aroC (CDHC04_1254).

## Tryptophan biosynthesis, chorismate => tryptophan (module M00023, complete in this genome)
(1) Chorismate <=> Anthranilate. Chorismate + Ammonia <=> Anthranilate + Pyruvate + H2O (R00985, EC 4.1.3.27). Catalysed by anthranilate synthase component I: trpE (CDHC04_2251); anthranilate synthase component II: trpG (CDHC04_2252). Alternatively: Chorismate + L-Glutamine <=> Anthranilate + Pyruvate + L-Glutamate (R00986, EC 4.1.3.27). Catalysed by anthranilate synthase component I: trpE; anthranilate synthase component II: trpG.
(2) Anthranilate <=> N-(5-Phospho-D-ribosyl)anthranilate. N-(5-Phospho-D-ribosyl)anthranilate + Diphosphate <=> Anthranilate + 5-Phospho-alpha-D-ribose 1-diphosphate (R01073, EC 2.4.2.18). Catalysed by anthranilate phosphoribosyltransferase: trpD (CDHC04_2253).
(3) N-(5-Phospho-D-ribosyl)anthranilate <=> 1-(2-Carboxyphenylamino)-1-deoxy-D-ribulose 5-phosphate (R03509, EC 5.3.1.24). Catalysed by indole-3-glycerol phosphate synthase / phosphoribosylanthranilate isomerase: trpC1 (CDHC04_2254); phosphoribosyl isomerase A: hisA.
(4) 1-(2-Carboxyphenylamino)-1-deoxy-D-ribulose 5-phosphate <=> Indoleglycerol phosphate. 1-(2-Carboxyphenylamino)-1-deoxy-D-ribulose 5-phosphate <=> Indoleglycerol phosphate + CO2 + H2O (R03508, EC 4.1.1.48). Catalysed by indole-3-glycerol phosphate synthase: trpC2 (CDHC04_1468); indole-3-glycerol phosphate synthase / phosphoribosylanthranilate isomerase: trpC1.
(5) Indoleglycerol phosphate <=> L-Tryptophan. L-Serine + Indoleglycerol phosphate <=> L-Tryptophan + D-Glyceraldehyde 3-phosphate + H2O (R02722, EC 4.2.1.20). Catalysed by tryptophan synthase alpha chain: trpA (CDHC04_2259); tryptophan synthase beta chain: trpB1 (CDHC04_2250), trpB2 (CDHC04_2258).

## Threonine biosynthesis, aspartate => homoserine => threonine (module M00018, complete in this genome)
(1) L-Aspartate <=> 4-Phospho-L-aspartate. ATP + L-Aspartate <=> ADP + 4-Phospho-L-aspartate (R00480, EC 2.7.2.4). Catalysed by aspartate kinase: lysC (CDHC04_0193).
(2) 4-Phospho-L-aspartate <=> L-Aspartate 4-semialdehyde. L-Aspartate 4-semialdehyde + Orthophosphate + NADP+ <=> 4-Phospho-L-aspartate + NADPH + H+ (R02291, EC 1.2.1.11). Catalysed by aspartate-semialdehyde dehydrogenase: CDHC04_0195.
(3) L-Aspartate 4-semialdehyde <=> L-Homoserine. L-Homoserine + NAD+ <=> L-Aspartate 4-semialdehyde + NADH + H+ (R01773, EC 1.1.1.3). Catalysed by homoserine dehydrogenase: hom (CDHC04_0951). Alternatively: L-Homoserine + NADP+ <=> L-Aspartate 4-semialdehyde + NADPH + H+ (R01775, EC 1.1.1.3). Catalysed by homoserine dehydrogenase: hom.
(4) L-Homoserine <=> O-Phospho-L-homoserine. ATP + L-Homoserine <=> ADP + O-Phospho-L-homoserine (R01771, EC 2.7.1.39). Catalysed by homoserine kinase: thrB (CDHC04_0952).
(5) O-Phospho-L-homoserine <=> L-Threonine. O-Phospho-L-homoserine + H2O <=> L-Threonine + Orthophosphate (R01466, EC 4.2.3.1). Catalysed by threonine synthase: thrC (CDHC04_1564).

## Leucine biosynthesis, 2-oxoisovalerate => 2-oxoisocaproate (module M00432, complete in this genome)
(1) 3-Methyl-2-oxobutanoic acid + Acetyl-CoA <=> alpha-Isopropylmalate. alpha-Isopropylmalate + CoA <=> Acetyl-CoA + 3-Methyl-2-oxobutanoic acid + H2O (R01213, EC 2.3.3.13). Catalysed by 2-isopropylmalate synthase: leuA (CDHC04_0183).
(2) alpha-Isopropylmalate <=> (2R,3S)-3-Isopropylmalate. alpha-Isopropylmalate <=> 2-Isopropylmaleate + H2O (R03968, EC 4.2.1.33). Catalysed by 3-isopropylmalate/(R)-2-methylmalate dehydratase large subunit: leuC (CDHC04_1043); 3-isopropylmalate/(R)-2-methylmalate dehydratase small subunit: leuD (CDHC04_1044). Then: (2R,3S)-3-Isopropylmalate <=> 2-Isopropylmaleate + H2O (R04001, EC 4.2.1.33). Catalysed by 3-isopropylmalate/(R)-2-methylmalate dehydratase large subunit: leuC; 3-isopropylmalate/(R)-2-methylmalate dehydratase small subunit: leuD.
(3) (2R,3S)-3-Isopropylmalate => 4-Methyl-2-oxopentanoate. (2R,3S)-3-Isopropylmalate + NAD+ <=> (2S)-2-Isopropyl-3-oxosuccinate + NADH + H+ (R04426, EC 1.1.1.85). Catalysed by 3-isopropylmalate dehydrogenase: leuB (CDHC04_1022). Then: 4-Methyl-2-oxopentanoate + CO2 <=> (2S)-2-Isopropyl-3-oxosuccinate (R01652). Non-enzymatic.

## dTDP-L-Rha biosynthesis, Glc-1P => dTDP-L-Rha (module M00793, complete in this genome)
(1) D-Glucose 1-phosphate <=> dTDP-glucose. dTTP + D-Glucose 1-phosphate <=> Diphosphate + dTDP-glucose (R02328, EC 2.7.7.24). Catalysed by glucose-1-phosphate thymidylyltransferase: rmlA (CDHC04_0271).
(2) dTDP-glucose <=> dTDP-4-oxo-6-deoxy-D-glucose. dTDP-glucose <=> dTDP-4-oxo-6-deoxy-D-glucose + H2O (R06513, EC 4.2.1.46). Catalysed by dTDP-glucose 4,6-dehydratase: rmlB (CDHC04_0273).
(3) dTDP-4-oxo-6-deoxy-D-glucose <=> dTDP-4-dehydro-beta-L-rhamnose (R06514, EC 5.1.3.13). Catalysed by dTDP-4-dehydrorhamnose 3,5-epimerase/reductase: rmlD (CDHC04_0272).
(4) dTDP-4-dehydro-beta-L-rhamnose <=> dTDP-L-rhamnose. dTDP-L-rhamnose + NADP+ <=> dTDP-4-dehydro-beta-L-rhamnose + NADPH + H+ (R02777, EC 1.1.1.133). Catalysed by dTDP-4-dehydrorhamnose 3,5-epimerase/reductase: rmlD.

## C10-C20 isoprenoid biosynthesis, bacteria (module M00364, complete in this genome)
(1) Dimethylallyl diphosphate + Isopentenyl diphosphate <=> Geranyl diphosphate. Dimethylallyl diphosphate + Isopentenyl diphosphate <=> Diphosphate + Geranyl diphosphate (R01658, EC 2.5.1.1). Catalysed by geranylgeranyl diphosphate synthase, type I: crtE (CDHC04_1524).
(2) Geranyl diphosphate + Isopentenyl diphosphate <=> trans,trans-Farnesyl diphosphate. Geranyl diphosphate + Isopentenyl diphosphate <=> Diphosphate + trans,trans-Farnesyl diphosphate (R02003, EC 2.5.1.10). Catalysed by geranylgeranyl diphosphate synthase, type I: crtE.
(3) trans,trans-Farnesyl diphosphate + Isopentenyl diphosphate <=> Geranylgeranyl diphosphate. trans,trans-Farnesyl diphosphate + Isopentenyl diphosphate <=> Diphosphate + Geranylgeranyl diphosphate (R02061, EC 2.5.1.29). Catalysed by geranylgeranyl diphosphate synthase, type I: crtE.

## Cysteine biosynthesis, serine => cysteine (module M00021, complete in this genome)
(1) L-Serine <=> O-Acetyl-L-serine. L-Serine + Acetyl-CoA <=> O-Acetyl-L-serine + CoA (R00586, EC 2.3.1.30). Catalysed by serine O-acetyltransferase: cysE (CDHC04_1779).
(2) O-Acetyl-L-serine + Hydrogen sulfide <=> L-Cysteine. O-Acetyl-L-serine + Hydrogen sulfide <=> L-Cysteine + Acetate (R00897, EC 2.5.1.47). Catalysed by cysteine synthase: cysK (CDHC04_1778).

## Heme biosynthesis, plants and bacteria, glutamate => heme (module M00121, partly present)
(1) L-Glutamate <=> L-Glutamyl-tRNA(Glu). tRNA(Glu) + L-Glutamate + ATP <=> L-Glutamyl-tRNA(Glu) + Diphosphate + AMP (R05578, EC 6.1.1.17). Catalysed by glutamyl-tRNA synthetase: gltX (CDHC04_0169), gltS (CDHC04_1032).
(2) L-Glutamyl-tRNA(Glu) <=> (S)-4-Amino-5-oxopentanoate. L-Glutamyl-tRNA(Glu) + NADPH + H+ <=> (S)-4-Amino-5-oxopentanoate + tRNA(Glu) + NADP+ (R04109, EC 1.2.1.70). Catalysed by glutamyl-tRNA reductase: hemA (CDHC04_0311).
(3) (S)-4-Amino-5-oxopentanoate <=> 5-Aminolevulinate. 5-Aminolevulinate <=> (S)-4-Amino-5-oxopentanoate (R02272, EC 5.4.3.8). Catalysed by glutamate-1-semialdehyde 2,1-aminomutase: hemL (CDHC04_0320).
(4) 5-Aminolevulinate <=> Porphobilinogen. 2 5-Aminolevulinate <=> Porphobilinogen + 2 H2O (R00036, EC 4.2.1.24). Catalysed by porphobilinogen synthase: hemB (CDHC04_0314).
(5) Porphobilinogen <=> Hydroxymethylbilane. 4 Porphobilinogen + H2O <=> Hydroxymethylbilane + 4 Ammonia (R00084, EC 2.5.1.61). Catalysed by hydroxymethylbilane synthase: hemC (CDHC04_0312).
(6) Hydroxymethylbilane <=> Uroporphyrinogen III. Hydroxymethylbilane <=> Uroporphyrinogen III + H2O (R03165, EC 4.2.1.75). Catalysed by uroporphyrinogen III methyltransferase / synthase: hemD (CDHC04_0313).
(7) Uroporphyrinogen III <=> Coproporphyrinogen III. Uroporphyrinogen III <=> Coproporphyrinogen III + 4 CO2 (R03197, EC 4.1.1.37). Catalysed by uroporphyrinogen decarboxylase: hemE (CDHC04_0318).
(8) Coproporphyrinogen III <=> Protoporphyrinogen IX. Reaction R03220 or R06895. No gene is listed for this step.
(9) Protoporphyrinogen IX <=> Protoporphyrin. Protoporphyrinogen IX + 3 Oxygen <=> Protoporphyrin + 3 Hydrogen peroxide (R03222, EC 1.3.3.4). Catalysed by protoporphyrinogen/coproporphyrinogen III oxidase: hemG (CDHC04_0319).
(10) Protoporphyrin <=> Heme. Protoporphyrin + Fe2+ <=> Heme + 2 H+ (R00310, EC 4.98.1.1). Catalysed by protoporphyrin/coproporphyrin ferrochelatase: hemH (CDHC04_1192).

## Riboflavin biosynthesis, plants and bacteria, GTP => riboflavin/FMN/FAD (module M00125, partly present)
(1) GTP <=> 2,5-Diamino-6-(5-phospho-D-ribosylamino)pyrimidin-4(3H)-one. GTP + 4 H2O <=> Formate + 2,5-Diamino-6-(5-phospho-D-ribosylamino)pyrimidin-4(3H)-one + 2 Orthophosphate (R00425, EC 3.5.4.25). Catalysed by 3,4-dihydroxy 2-butanone 4-phosphate synthase / GTP cyclohydrolase II: ribA (CDHC04_1227).
(2) 2,5-Diamino-6-(5-phospho-D-ribosylamino)pyrimidin-4(3H)-one <=> 5-Amino-6-(5'-phosphoribosylamino)uracil. 2,5-Diamino-6-(5-phospho-D-ribosylamino)pyrimidin-4(3H)-one + H2O <=> 5-Amino-6-(5'-phosphoribosylamino)uracil + Ammonia (R03459, EC 3.5.4.26). Catalysed by diaminohydroxyphosphoribosylaminopyrimidine deaminase / 5-amino-6-(5-phosphoribosylamino)uracil reductase: ribD (CDHC04_1229).
(3) 5-Amino-6-(5'-phosphoribosylamino)uracil <=> 5-Amino-6-(5'-phospho-D-ribitylamino)uracil. 5-Amino-6-(5'-phospho-D-ribitylamino)uracil + NADP+ <=> 5-Amino-6-(5'-phosphoribosylamino)uracil + NADPH + H+ (R03458, EC 1.1.1.193). Catalysed by diaminohydroxyphosphoribosylaminopyrimidine deaminase / 5-amino-6-(5-phosphoribosylamino)uracil reductase: ribD.
(4) 5-Amino-6-(5'-phospho-D-ribitylamino)uracil <=> 5-Amino-6-(1-D-ribitylamino)uracil. Reaction R07280. No gene is listed for this step.
(5) New starting compound: D-Ribulose 5-phosphate <=> L-3,4-Dihydroxybutan-2-one 4-phosphate. D-Ribulose 5-phosphate <=> L-3,4-Dihydroxybutan-2-one 4-phosphate + Formate (R07281, EC 4.1.99.12). Catalysed by 3,4-dihydroxy 2-butanone 4-phosphate synthase / GTP cyclohydrolase II: ribA.
(6) 5-Amino-6-(1-D-ribitylamino)uracil + L-3,4-Dihydroxybutan-2-one 4-phosphate <=> 6,7-Dimethyl-8-(D-ribityl)lumazine. 5-Amino-6-(1-D-ribitylamino)uracil + L-3,4-Dihydroxybutan-2-one 4-phosphate <=> 6,7-Dimethyl-8-(D-ribityl)lumazine + 2 H2O + Orthophosphate (R04457, EC 2.5.1.78). Catalysed by 6,7-dimethyl-8-ribityllumazine synthase: ribH (CDHC04_1226).
(7) 6,7-Dimethyl-8-(D-ribityl)lumazine <=> Riboflavin. 2 6,7-Dimethyl-8-(D-ribityl)lumazine <=> Riboflavin + 5-Amino-6-(1-D-ribitylamino)uracil (R00066, EC 2.5.1.9). Catalysed by riboflavin synthase: ribE (CDHC04_1228).
(8) Riboflavin <=> FMN. ATP + Riboflavin <=> ADP + FMN (R00549, EC 2.7.1.26). Catalysed by riboflavin kinase / FMN adenylyltransferase: CDHC04_1391.
(9) FMN <=> FAD. ATP + FMN <=> Diphosphate + FAD (R00161, EC 2.7.7.2). Catalysed by riboflavin kinase / FMN adenylyltransferase: CDHC04_1391.

## Menaquinone biosynthesis, chorismate (+ polyprenyl-PP) => menaquinol (module M00116, partly present)
(1) Chorismate <=> Isochorismate (R01717, EC 5.4.4.2). Catalysed by isochorismate synthase: menF (CDHC04_1031).
(2) Isochorismate <=> 2-Succinyl-5-enolpyruvyl-6-hydroxy-3-cyclohexene-1-carboxylate. Isochorismate + 2-Oxoglutarate <=> 2-Succinyl-5-enolpyruvyl-6-hydroxy-3-cyclohexene-1-carboxylate + CO2 (R08165, EC 2.2.1.9). Catalysed by 2-succinyl-5-enolpyruvyl-6-hydroxy-3-cyclohexene-1-carboxylate synthase: menD (CDHC04_0333).
(3) 2-Succinyl-5-enolpyruvyl-6-hydroxy-3-cyclohexene-1-carboxylate <=> (1R,6R)-6-Hydroxy-2-succinylcyclohexa-2,4-diene-1-carboxylate. Reaction R08166. No gene is listed for this step.
(4) (1R,6R)-6-Hydroxy-2-succinylcyclohexa-2,4-diene-1-carboxylate <=> 2-Succinylbenzoate. 2-Succinylbenzoate + H2O <=> (1R,6R)-6-Hydroxy-2-succinylcyclohexa-2,4-diene-1-carboxylate (R04031, EC 4.2.1.113). Catalysed by o-succinylbenzoate synthase: menC (CDHC04_0332).
(5) 2-Succinylbenzoate <=> 2-Succinylbenzoyl-CoA. ATP + 2-Succinylbenzoate + CoA <=> AMP + Diphosphate + 2-Succinylbenzoyl-CoA (R04030, EC 6.2.1.26). Catalysed by o-succinylbenzoate---CoA ligase: menE (CDHC04_0330).
(6) 2-Succinylbenzoyl-CoA <=> 1,4-Dihydroxy-2-naphthoyl-CoA. 2-Succinylbenzoyl-CoA <=> 1,4-Dihydroxy-2-naphthoyl-CoA + H2O (R07263, EC 4.1.3.36). Catalysed by naphthoate synthase: menB (CDHC04_0331).
(7) 1,4-Dihydroxy-2-naphthoyl-CoA <=> 1,4-Dihydroxy-2-naphthoate. 1,4-Dihydroxy-2-naphthoyl-CoA + H2O <=> 1,4-Dihydroxy-2-naphthoate + CoA (R07262, EC 3.1.2.28). Catalysed by 1,4-dihydroxy-2-naphthoyl-CoA hydrolase: CDHC04_1127.
(8) 1,4-Dihydroxy-2-naphthoate + all-trans-Polyprenyl diphosphate <=> Demethylmenaquinol. all-trans-Polyprenyl diphosphate + 1,4-Dihydroxy-2-naphthoate <=> Demethylmenaquinol + Diphosphate + CO2 (R10757, EC 2.5.1.74). Catalysed by 1,4-dihydroxy-2-naphthoate polyprenyltransferase: menA (CDHC04_0328).
(9) Demethylmenaquinol <=> Menaquinol. Demethylmenaquinol + S-Adenosyl-L-methionine <=> Menaquinol + S-Adenosyl-L-homocysteine (R09736, EC 2.1.1.163). Catalysed by demethylmenaquinone methyltransferase / 2-methoxy-6-polyprenyl-1,4-benzoquinol methylase: ubiE (CDHC04_0336).

## Lysine biosynthesis, DAP aminotransferase pathway, aspartate => lysine (module M00527, partly present)
(1) L-Aspartate <=> 4-Phospho-L-aspartate. Reaction R00480 (lysC), as in step 1 of module M00018.
(2) 4-Phospho-L-aspartate <=> L-Aspartate 4-semialdehyde. Reaction R02291 (CDHC04_0195), as in step 2 of module M00018.
(3) L-Aspartate 4-semialdehyde <=> (2S,4S)-4-Hydroxy-2,3,4,5-tetrahydrodipicolinate. L-Aspartate 4-semialdehyde + Pyruvate <=> (2S,4S)-4-Hydroxy-2,3,4,5-tetrahydrodipicolinate + H2O (R10147, EC 4.3.3.7). Catalysed by 4-hydroxy-tetrahydrodipicolinate synthase: CDHC04_0415, dapA1 (CDHC04_1385).
(4) (2S,4S)-4-Hydroxy-2,3,4,5-tetrahydrodipicolinate <=> 2,3,4,5-Tetrahydrodipicolinate. 2,3,4,5-Tetrahydrodipicolinate + NAD+ + H2O <=> (2S,4S)-4-Hydroxy-2,3,4,5-tetrahydrodipicolinate + NADH + H+ (R04198, EC 1.17.1.8). Catalysed by 4-hydroxy-tetrahydrodipicolinate reductase: dapB (CDHC04_1387). Alternatively: 2,3,4,5-Tetrahydrodipicolinate + NADP+ + H2O <=> (2S,4S)-4-Hydroxy-2,3,4,5-tetrahydrodipicolinate + NADPH + H+ (R04199, EC 1.17.1.8). Catalysed by 4-hydroxy-tetrahydrodipicolinate reductase: dapB.
(5) 2,3,4,5-Tetrahydrodipicolinate <=> LL-2,6-Diaminoheptanedioate. Reaction R07613. No gene is listed for this step.
(6) LL-2,6-Diaminoheptanedioate <=> meso-2,6-Diaminoheptanedioate (R02735, EC 5.1.1.7). Catalysed by diaminopimelate epimerase: dapF (CDHC04_1363).
(7) meso-2,6-Diaminoheptanedioate <=> L-Lysine. meso-2,6-Diaminoheptanedioate <=> L-Lysine + CO2 (R00451, EC 4.1.1.20). Catalysed by diaminopimelate decarboxylase: lysA (CDHC04_0950).

## Ornithine-ammonia cycle (module M00978, partly present)
(1) Ammonia <=> L-Glutamine. ATP + L-Glutamate + Ammonia <=> ADP + Orthophosphate + L-Glutamine (R00253, EC 6.3.1.2). Catalysed by glutamine synthetase: glnA1 (CDHC04_1556), glnA2 (CDHC04_1569).
(2) L-Glutamine <=> Carbamoyl phosphate. 2 ATP + L-Glutamine + HCO3- + H2O <=> 2 ADP + Orthophosphate + L-Glutamate + Carbamoyl phosphate (R00575, EC 6.3.5.5). Catalysed by carbamoyl-phosphate synthase large subunit: carB (CDHC04_1241); carbamoyl-phosphate synthase small subunit: carA (CDHC04_1242).
(3) Carbamoyl phosphate <=> L-Citrulline. Carbamoyl phosphate + L-Ornithine <=> Orthophosphate + L-Citrulline (R01398, EC 2.1.3.3). Catalysed by ornithine carbamoyltransferase: argF (CDHC04_1086).
(4) L-Citrulline <=> N-(L-Arginino)succinate. ATP + L-Citrulline + L-Aspartate <=> AMP + Diphosphate + N-(L-Arginino)succinate (R01954, EC 6.3.4.5). Catalysed by argininosuccinate synthase: argG (CDHC04_1088).
(5) N-(L-Arginino)succinate <=> L-Arginine. N-(L-Arginino)succinate <=> Fumarate + L-Arginine (R01086, EC 4.3.2.1). Catalysed by argininosuccinate lyase: argH (CDHC04_1089).
(6) L-Arginine <=> CO2 + Ammonia. Reaction R13308. No gene is listed for this step.

## Glyoxylate cycle (module M00012, partly present)
(1) Acetyl-CoA + Oxaloacetate <=> Citrate. Citrate + CoA <=> Acetyl-CoA + H2O + Oxaloacetate (R00351, EC 2.3.3.1). Catalysed by citrate synthase: gltA (CDHC04_0713).
(2) Citrate <=> cis-Aconitate. Citrate <=> cis-Aconitate + H2O (R01325, EC 4.2.1.3). Catalysed by aconitate hydratase A / 2-methylisocitrate dehydratase: acn (CDHC04_1194).
(3) cis-Aconitate <=> Isocitrate. Isocitrate <=> cis-Aconitate + H2O (R01900, EC 4.2.1.3). Catalysed by aconitate hydratase A / 2-methylisocitrate dehydratase: acn.
(4) Isocitrate <=> Glyoxylate. Reaction R00479. No gene is listed for this step.
(5) Acetyl-CoA + Glyoxylate => (S)-Malate. Reaction R00472 or R00473 then R10612. No gene is listed for this step.
(6) (S)-Malate <=> Oxaloacetate. (S)-Malate + NAD+ <=> Oxaloacetate + NADH + H+ (R00342, EC 1.1.1.37). Catalysed by malate dehydrogenase: mdh (CDHC04_1694).

## Pantothenate biosynthesis, valine/L-aspartate => pantothenate (module M00119, partly present)
(1) L-Valine <=> 3-Methyl-2-oxobutanoic acid. Reaction R01214 (ilvE), as in step 5 of module M00019.
(2) 3-Methyl-2-oxobutanoic acid <=> 2-Dehydropantoate. 5,10-Methylenetetrahydrofolate + 3-Methyl-2-oxobutanoic acid + H2O <=> Tetrahydrofolate + 2-Dehydropantoate (R01226, EC 2.1.2.11). Catalysed by 3-methyl-2-oxobutanoate hydroxymethyltransferase: panB (CDHC04_2257).
(3) 2-Dehydropantoate <=> (R)-Pantoate. (R)-Pantoate + NADP+ <=> 2-Dehydropantoate + NADPH + H+ (R02472, EC 1.1.1.169). Catalysed by 2-dehydropantoate 2-reductase: CDHC04_0864.
(4) New starting compound: L-Aspartate <=> beta-Alanine. Reaction R00489. No gene is listed for this step.
(5) (R)-Pantoate + beta-Alanine <=> Pantothenate. ATP + (R)-Pantoate + beta-Alanine <=> AMP + Diphosphate + Pantothenate (R02473, EC 6.3.2.1). Catalysed by pantoate--beta-alanine ligase: panC1 (CDHC04_1866), panC2 (CDHC04_1906), panC3 (CDHC04_2256).

## Phenylalanine biosynthesis, chorismate => phenylpyruvate => phenylalanine (module M00024, partly present)
(1) Chorismate <=> Prephenate (R01715, EC 5.4.99.5). Catalysed by chorismate mutase: CDHC04_0755.
(2) Prephenate <=> Phenylpyruvate. Prephenate <=> Phenylpyruvate + H2O + CO2 (R01373, EC 4.2.1.51). Catalysed by prephenate dehydratase: pheA (CDHC04_2156).
(3) Phenylpyruvate <=> L-Phenylalanine. L-Phenylalanine + 2-Oxoglutarate <=> Phenylpyruvate + L-Glutamate (R00694, EC 2.6.1.9). Catalysed by histidinol-phosphate aminotransferase: CDHC04_0136, hisC, CDHC04_1580.

## Trehalose biosynthesis, D-glucose-1P => trehalose (module M00565, partly present)
(1) D-Glucose 1-phosphate <=> ADP-glucose. ATP + D-Glucose 1-phosphate <=> Diphosphate + ADP-glucose (R00948, EC 2.7.7.27). Catalysed by glucose-1-phosphate adenylyltransferase: CDHC04_0906.
(2) ADP-glucose <=> Amylose. Reaction R02421. No gene is listed for this step.
(3) Amylose <=> Starch (R02110, EC 2.4.1.18). Catalysed by 1,4-alpha-glucan branching enzyme: glgB (CDHC04_0980).
(4) Starch <=> Maltodextrin. Starch + n H2O <=> (n+1) Maltodextrin (R11261, EC 3.2.1.68). Catalysed by isoamylase: glgX (CDHC04_1484).
(5) Maltodextrin <=> 1-alpha-D-[(1->4)-alpha-D-Glucosyl](n-1)-alpha-D-glucopyranoside. Reaction R01824. No gene is listed for this step.
(6) 1-alpha-D-[(1->4)-alpha-D-Glucosyl](n-1)-alpha-D-glucopyranoside <=> alpha,alpha-Trehalose. Reaction R11256. No gene is listed for this step.

## Further reactions
2-Phosphoglycolate <=> Glycolate. 2-Phosphoglycolate + H2O <=> Glycolate + Orthophosphate (R01334, EC 3.1.3.18). Catalysed by phosphoglycolate phosphatase: pgp (CDHC04_1581).
Glycolate + Oxygen <=> Glyoxylate + Hydrogen peroxide (R00475, EC 1.1.3.15). Catalysed by glycolate dehydrogenase iron-sulfur subunit: CDHC04_1132.
Hydrogen peroxide <=> Oxygen. 2 Hydrogen peroxide <=> Oxygen + 2 H2O (R00009, EC 1.11.1.6). Catalysed by catalase: katA (CDHC04_0197).
Glycine <=> L-Serine. 5,10-Methylenetetrahydrofolate + Glycine + H2O <=> Tetrahydrofolate + L-Serine (R00945, EC 2.1.2.1). Catalysed by glycine hydroxymethyltransferase: glyA (CDHC04_0847).
Glycine <=> Ammonia. Glycine + Tetrahydrofolate + NAD+ <=> 5,10-Methylenetetrahydrofolate + Ammonia + CO2 + NADH + H+ (R01221, EC 1.4.1.27). Catalysed by dihydrolipoyl dehydrogenase: lpd (CDHC04_0278).
2-Methoxy-6-all-trans-polyprenyl-1,4-benzoquinol <=> 5-Methoxy-2-methyl-3-(all-trans-polyprenyl)benzene-1,4-diol. S-Adenosyl-L-methionine + 2-Methoxy-6-all-trans-polyprenyl-1,4-benzoquinol <=> S-Adenosyl-L-homocysteine + 5-Methoxy-2-methyl-3-(all-trans-polyprenyl)benzene-1,4-diol (R09737, EC 2.1.1.201). Catalysed by demethylmenaquinone methyltransferase / 2-methoxy-6-polyprenyl-1,4-benzoquinol methylase: ubiE.
D-Fructose 6-phosphate <=> D-Mannose 6-phosphate. D-Mannose 6-phosphate <=> D-Fructose 6-phosphate (R00772, EC 5.3.1.8). Catalysed by mannose-6-phosphate isomerase: manA (CDHC04_0592).
D-Mannose 6-phosphate <=> D-Mannose 1-phosphate (R01818, EC 5.4.2.8). Catalysed by phosphomannomutase: pmmB (CDHC04_0190), pmmA (CDHC04_0590).
D-Mannose 1-phosphate <=> GDP-mannose. GTP + D-Mannose 1-phosphate <=> Diphosphate + GDP-mannose (R00885, EC 2.7.7.13). Catalysed by mannose-1-phosphate guanylyltransferase: CDHC04_0586.
Uroporphyrinogen III <=> Precorrin 2. 2 S-Adenosyl-L-methionine + Uroporphyrinogen III <=> 2 S-Adenosyl-L-homocysteine + Precorrin 2 (R03194, EC 2.1.1.107). Catalysed by uroporphyrin-III C-methyltransferase: CDHC04_1405; uroporphyrinogen III methyltransferase / synthase: hemD.
Anthraniloyl-CoA <=> 2-Methylquinolin-4-ol. Anthraniloyl-CoA + 2 Malonyl-CoA <=> 2-Methylquinolin-4-ol + 3 CO2 + 3 CoA (R12049, EC 2.3.1.-). Catalysed by acyl carrier protein: acpM (CDHC04_1590).
Indoleglycerol phosphate <=> Indole. Indoleglycerol phosphate <=> Indole + D-Glyceraldehyde 3-phosphate (R02340, EC 4.2.1.20). Catalysed by tryptophan synthase alpha chain: trpA; tryptophan synthase beta chain: trpB1, trpB2.
L-Methionine <=> S-Adenosyl-L-methionine. Orthophosphate + Diphosphate + S-Adenosyl-L-methionine <=> ATP + L-Methionine + H2O (R00177, EC 2.5.1.6). Catalysed by S-adenosylmethionine synthetase: metK (CDHC04_1235).
Fe-coproporphyrin III <=> Heme. Fe-coproporphyrin III + 2 S-Adenosyl-L-methionine <=> Heme + 2 CO2 + 2 5'-Deoxyadenosine + 2 L-Methionine (R12002, EC 1.3.98.6). Catalysed by AdoMet-dependent heme synthase: CDHC04_1068.
Fe-coproporphyrin III <=> Heme. Fe-coproporphyrin III + 2 Hydrogen peroxide <=> Heme + 2 CO2 + 4 H2O (R11522, EC 1.3.98.5). Catalysed by hydrogen peroxide-dependent heme synthase: CDHC04_1316.
L-Arogenate <=> L-Phenylalanine. L-Arogenate <=> L-Phenylalanine + H2O + CO2 (R00691, EC 4.2.1.51). Catalysed by prephenate dehydratase: pheA.
